One subsystem of ZS_bin_23_pep (JianfengLiu1/Biohydrogen_GEMs_iMeta), a genome-scale metabolic model of an organism or community that the file does not name: 3 reactions and 2 genes.
The model file names no subsystems; reactions are grouped by the subsystem or pathway that their identifiers have in BiGG, VMH, KEGG or MetaCyc, so a group may be only a fragment of its pathway.

1. L-aspartate oxidase, EC 1.4.1.21
   L-Aspartate + NAD+ → 2 H+ + Iminoaspartate + NADH  (cytosol)
   Genes: ZS_bin_23_GM000210
   Rhea 42440, 42441; KEGG R07410; MetaNetX MNXR96089

2. L-aspartate oxidase, EC 1.4.1.21
   L-Aspartate + NADP+ → 2 H+ + Iminoaspartate + NADPH  (cytosol)
   Genes: ZS_bin_23_GM000210
   Rhea 42444, 42445; KEGG R07407; MetaNetX MNXR96090

3. NAPRTase (rev), EC 2.4.2.11
   H+ + Nicotinate + 5-Phospho-alpha-D-ribose 1-diphosphate ⇌ Nicotinate D-ribonucleotide + Diphosphate  (cytosol)
   Genes: ZS_bin_23_GM000785
   Rhea 13393, 13394; MetaNetX MNXR101910

Genes: ZS_bin_23_GM000210, ZS_bin_23_GM000785

Subsystem: Nicotinate and nicotinamide metabolism